Organism: Escherichia coli K-12
Category: Metabolite Pathway / Metabolic
Propagated by homology from SMP0641406

## Description
Phospholipids are membrane components in E. coli. The major phospholipids of E. coli are phosphatidylethanolamine, phosphatidylglycerol, and cardiolipin. All phospholipids contain sn-glycerol-3-phosphate esterified with fatty acids at the sn-1 and sn-2 positions. The reaction starts from a glycerone phosphate (dihydroxyacetone phosphate) produced in glycolysis. The glycerone phosphate is transformed into an sn-glycerol 3-phosphate (glycerol 3 phosphate) by NADPH-driven glycerol-3-phosphate dehydrogenase. sn-Glycerol 3-phosphate is transformed to a 1-acyl-sn-glycerol 3-phosphate (lysophosphatidic acid). This can be achieved by an sn-glycerol-3-phosphate acyltransferase that interacts either with a long-chain acyl-CoA or with an acyl-[acp]. The 1-acyl-sn-glycerol 3-phosphate is transformed into a 1,2-diacyl-sn-glycerol 3-phosphate (phosphatidic acid) through a 1-acylglycerol-3-phosphate O-acyltransferase. This compound is then converted into a CPD-diacylglycerol through a CTP phosphatidate cytididyltransferase. CPD-diacylglycerol can be transformed either into an L-1-phosphatidylserine or an L-1-phosphatidylglycerol-phosphate through a phosphatidylserine synthase or a phosphatidylglycerophosphate synthase, respectively. The L-1-phosphatidylserine transforms into L-1-phosphatidylethanolamine through a phosphatidylserine decarboxylase. On the other hand, L-1-phosphatidylglycerol-phosphate gets transformed into an L-1-phosphatidyl-glycerol through a phosphatidylglycerophosphatase. These 2 products combine to produce a cardiolipin and an ethanolamine. The L-1 phosphatidyl-glycerol can also interact with cardiolipin synthase resulting in a glycerol and a cardiolipin.

## References
PMID 8041620, PMID 9278503, PMID 16738553, PMID 10074094, PMID 6251087, PMID 6997313, PMID 1557036, PMID 2995358, PMID 2002065, PMID 9205837, PMID 3042771, PMID 7610040, PMID 2846511, PMID 8940025, PMID 9097039, PMID 2846510, PMID 8905232

Pathway: Cardiolipin Biosynthesis CL(15:0cycw5/10:0(3-OH)/15:0cycw5/10:0(3-OH)) (SMP0672799)